bin_006 (David-Lee86/min-com-choc): L-phenylalanine degradation II (anaerobic)
Organism: an organism or community that the file does not name
3 reactions and 12 genes.

reaction | equation | compartment | EC | gene rule | PMID
L-aspartate:2-oxoglutarate aminotransferase | L-phenylalanine + 2-oxoglutarate <=> 3-phenyl-2-oxopropanoate + L-glutamate | cytosol | - | (bin_006_contig7_4789_4941_-) or (bin_006_contig63_230241_230768_-) or (bin_006_contig7_5411_5938_-) or (bin_006_contig7_4932_5390_-) or (bin_006_contig33_343959_344480_-) or (bin_006_contig63_229762_230220_-) or (bin_006_contig63_229619_229771_-) or (bin_006_contig59_187344_188561_+) or (bin_006_contig64_44375_44911_+) or (bin_006_contig33_344492_344722_-) or (bin_006_contig33_343534_343944_-) or (bin_006_contig64_43997_44188_+) | -
Phenylpyruvate carboxy-lyase | 3-phenyl-2-oxopropanoate + H+ => phenylacetaldehyde + CO2 | cytosol | - | - | -
Phenylacetaldehyde:NAD+ oxidoreductase | phenylacetaldehyde + H2O + NAD+ => phenylacetate + NADH + 2 H+ | cytosol | - | - | -